A KEGG organism pathway
Organism: Variovorax sp. PAMC26660 (Prokaryotes > Bacteria > Betaproteobacteria > Variovorax)
Derived from the reference map by orthology, which does not show that the pathway is active here.
Only part of this genome's gene assignments is listed here.

Genes:
- gspD (H7F35_17845): general secretion pathway protein D [K02453]
- gspD (H7F35_28130): general secretion pathway protein D [K02453]
- tadA (H7F35_17840): general secretion pathway protein E [K02454; EC 7.4.2.8]
- tadA (H7F35_18965): general secretion pathway protein E [K02454; EC 7.4.2.8]
- gspE (H7F35_28135): general secretion pathway protein E [K02454; EC 7.4.2.8]
- gspF (H7F35_17835): general secretion pathway protein F [K02455]
- gspF (H7F35_28140): general secretion pathway protein F [K02455]
- gspG (H7F35_17885): general secretion pathway protein G [K02456]
- gspG (H7F35_28110): general secretion pathway protein G [K02456]
- gspI (H7F35_17875): general secretion pathway protein I [K02458]
- gspI (H7F35_28200): general secretion pathway protein I [K02458]
- gspK (H7F35_17865): general secretion pathway protein K [K02460]
- gspK (H7F35_28115): general secretion pathway protein K [K02460]
- secA (H7F35_05150): preprotein translocase subunit SecA [K03070; EC 7.4.2.8]
- secE (H7F35_15435): preprotein translocase subunit SecE [K03073]
- secF (H7F35_10630): preprotein translocase subunit SecF [K03074]
- secG (H7F35_00080): preprotein translocase subunit SecG [K03075]
- secY (H7F35_10220): preprotein translocase subunit SecY [K03076]
- ffh (H7F35_17045): signal recognition particle subunit SRP54 [K03106; EC 3.6.5.4]
- ftsY (H7F35_06455): fused signal recognition particle receptor [K03110]
- tatA (H7F35_18460): sec-independent protein translocase protein TatA [K03116]
- tatB (H7F35_18465): sec-independent protein translocase protein TatB [K03117]
- tatC (H7F35_18470): sec-independent protein translocase protein TatC [K03118]
- yajC (H7F35_10640): preprotein translocase subunit YajC [K03210]
- yidC (H7F35_11775): YidC/Oxa1 family membrane protein insertase [K03217]
- sctC (H7F35_30030): type III secretion protein C [K03219]
- sctJ (H7F35_30010): type III secretion protein J [K03222]
- sctL (H7F35_30000): type III secretion protein L [K03223]
- sctQ (H7F35_30045): type III secretion protein Q [K03225]
- sctR (H7F35_30050): type III secretion protein R [K03226]
- sctS (H7F35_30035): type III secretion protein S [K03227]
- sctT (H7F35_29985): type III secretion protein T [K03228]
- sctV (H7F35_30040): type III secretion protein V [K03230]
- H7F35_34500: type I secretion system permease/ATPase [K11004]
- tssJ (H7F35_15310): type VI secretion system protein VasD [K11906]
- tssJ (H7F35_28835): type VI secretion system protein VasD [K11906]
- tssH (H7F35_04210): type VI secretion system protein VasG [K11907]
- tssH (H7F35_15245): type VI secretion system protein VasG [K11907]
- tssH (H7F35_28875): type VI secretion system protein VasG [K11907]
- H7F35_01620: TolC family outer membrane protein [K12340]

Name of this pathway: Bacterial secretion system - Variovorax sp. PAMC26660
KEGG pathway vaz03070
Class: Environmental Information Processing > Membrane transport
